bin_067 (David-Lee86/min-com-choc): coenzyme A biosynthesis I (prokaryotic)
Organism: an organism or community that the file does not name
4 reactions and 4 genes.

1. phosphopantothenate-cysteine ligase (P-PANTOCYSLIG-RXN)
   (R)-4'-phosphopantothenate + L-cysteine + CTP => (R)-4'-phosphopantothenoyl-L-cysteine + diphosphate + CMP + H+  (cytosol)
   Genes: (bin_067_contig4_639667_640563_-) or (bin_067_contig4_639390_639539_-)

2. N-[(R)-4'-Phosphopantothenoyl]-L-cysteine carboxy-lyase (P-PANTOCYSDECARB-RXN)
   H+ + (R)-4'-phosphopantothenoyl-L-cysteine => 4'-phosphopantetheine + CO2  (cytosol)
   Genes: (bin_067_contig4_639667_640563_-) or (bin_067_contig4_639390_639539_-)

3. ATP:pantetheine-4'-phosphate adenylyltransferase (PANTEPADENYLYLTRAN-RXN)
   H+ + 4'-phosphopantetheine + ATP => 3'-dephospho-CoA + diphosphate  (cytosol)
   Genes: bin_067_contig4_568086_568475_-

4. ATP:dephospho-CoA 3'-phosphotransferase (DEPHOSPHOCOAKIN-RXN)
   3'-dephospho-CoA + ATP => CoA + ADP + H+  (cytosol)
   Genes: bin_067_contig4_720797_721264_-